One subsystem of Gut microbiome atlas model msp_0350, a genome-scale metabolic model of Fournierella massiliensis (metagenomic species pangenome msp_0350): 19 reactions.
The model file names no subsystems; reactions are grouped by the subsystem or pathway that their identifiers have in BiGG, VMH, KEGG or MetaCyc, so a group may be only a fragment of its pathway.

- 2 5-Aminolevulinate -> 2 H2O + H+ + Porphobilinogen in the cytosol. 5-Aminolevulinate hydro-lyase(adding 5-aminolevulinate and (EC 4.2.1.24), no gene assigned.
- H2O + 4 Porphobilinogen -> 4 NH3 + Hydroxymethylbilane in the cytosol. Porphobilinogen ammonia-lyase (polymerizing) (EC 2.5.1.61, 4.3.1.8), no gene assigned.
- Hydroxymethylbilane <-> H2O + UroporphyrinogenIII in the cytosol. Hydroxymethylbilane hydro-lyase(cyclizing) (EC 4.2.1.75), no gene assigned.
- 5-Aminolevulinate <-> L-Glutamate1-semialdehyde in the cytosol. (S)-4-Amino-5-oxopentanoate 4,5-aminomutase (EC 5.4.3.8), no gene assigned.
- NADPH + H+ + L-Glutamyl-tRNA-Glu <-> NADP + L-Glutamate1-semialdehyde + tRNA-Glu in the cytosol. L-glutamate-semialdehyde: NADP+ (EC 1.2.1.70), no gene assigned.
- ATP + L-Glutamate + H+ + tRNA-Glu -> PPi + AMP + L-Glutamyl-tRNA-Glu in the cytosol. L-Glutamate:tRNA(Glu) ligase (AMP-forming) (EC 6.1.1.17, 6.1.1.24), no gene assigned.
- O2 + 2 H+ + CoproporphyrinogenIII -> 2 H2O + 2 CO2 + ProtoporphyrinogenIX in the cytosol. Coproporphyrinogen:oxygen oxidoreductase(decarboxylating) (EC 1.3.3.3), no gene assigned.
- 2 S-Adenosyl-L-methionine + CoproporphyrinogenIII <-> 2 CO2 + 2 L-Methionine + ProtoporphyrinogenIX + 2 5'-Deoxyadenosine in the cytosol. coproporphyrinogen-III:S-adenosyl-L-methionine (EC 1.3.99.22), no gene assigned.
- H2O + alpha-Ribazole 5'-phosphate -> Phosphate + H+ + alpha-Ribazole in the cytosol. alpha-ribazole 5-phosphate phosphatase (EC 3.1.3.73), no gene assigned.
- alpha-Ribazole + Adenosylcobinamide-GDP <-> GMP + Calomide in the cytosol. Adenosylcobalamin 5'-phosphate synthase (EC 2.7.8.26), no gene assigned.
- ATP + Cbl <-> Calomide + Triphosphate in the cytosol. cob(I)alamin adenosyltransferase (EC 2.5.1.17), no gene assigned.
- Triphosphate + Adenosyl cobyrinate diamide -> ATP + Cob(I)yrinate diamide in the cytosol. ATP:cob(I)yrinic acid-a,c-diamide Cobeta-adenosyltransferase (EC 2.5.1.17), no gene assigned.
- Triphosphate + Adenosyl cobinamide -> ATP + Cobinamide in the cytosol. ATP:cobinamide Cobeta-adenosyltransferase (EC 2.5.1.17), no gene assigned.
- 4 H2O + 4 ATP + 4 L-Glutamine + Adenosyl cobyrinate diamide <-> 4 ADP + 4 Phosphate + 4 L-Glutamate + 4 H+ + Adenosylcobyric acid in the cytosol. adenosylcobyric acid synthase (glutamine-hydrolysing) (EC 6.3.5.10), no gene assigned.
- ATP + (R)-1-Aminopropan-2-yl phosphate + Adenosylcobyric acid <-> ADP + Phosphate + 2 H+ + Adenosyl cobinamide phosphate in the cytosol. adenosylcobyric acid:(R)-1-aminopropan-2-yl phosphate ligase (EC 6.3.1.10), no gene assigned.
- H2O + Adenosyl cobinamide -> 1-Aminopropan-2-ol + Adenosylcobyric acid in the cytosol. adenosylcobinamide amidohydrolase (EC 3.5.1.90), no gene assigned.
- Cobalt-precorrin 2 -> 2 H+ + Co2+ + Sirohydrochlorin in the cytosol. sirohydrochlorin cobalt-lyase (EC 4.99.1.3), no gene assigned.
- ADP + Phosphate + H+ + Adenosyl cobinamide -> ATP + 1-Aminopropan-2-ol + Adenosylcobyric acid in the cytosol. adenosylcobyric acid:(R)-1-aminopropan-2-ol ligase (ADP-forming) (EC 6.3.1.10), no gene assigned.
- FMNH2 + 2 Cob(II)yrinate diamide -> FMN + 2 H+ + 2 Cob(I)yrinate diamide in the cytosol. cob(II)yrinic acid-a,c-diamide:FMN oxidoreductase (EC 1.16.8.1), no gene assigned.

Subsystem: Porphyrin and chlorophyll metabolism